EMBL GEMs Sphingomonas paucimobilis NBRC 13935: Fatty acid activation
Organism: Sphingomonas paucimobilis NBRC 13935
4 reactions and 3 genes.
The model file names no subsystems; reactions are grouped by the subsystem or pathway that their identifiers have in BiGG, VMH, KEGG or MetaCyc, so a group may be only a fragment of its pathway.

- ATP + CoA + Hexadecanoate (n-C16:0) → AMP + Palmitoyl-CoA (n-C16:0CoA) + Diphosphate in the cytosol. Fatty acid  CoA ligase  hexadecanoate (EC 6.2.1.3), encoded by I6G65_RS07200 or I6G65_RS03470 or I6G65_RS05155.
- ATP + CoA + Hexadecenoate (n-C16:1) → AMP + Hexadecenoyl-CoA (n-C16:1CoA) + Diphosphate in the cytosol. Fatty acid  CoA ligase  hexadecenoate, encoded by I6G65_RS03470.
- ATP + CoA + Octadecenoate (n-C18:1) → AMP + Octadecenoyl-CoA (n-C18:1CoA) + Diphosphate in the cytosol. Fatty acid  CoA ligase  octadecenoate, encoded by I6G65_RS03470.
- ATP + CoA + Octanoate (n-C8:0) → AMP + Octanoyl-CoA (n-C8:0CoA) + Diphosphate in the cytosol. Fatty-acid--CoA ligase (octanoate) (EC 6.2.1.3), encoded by I6G65_RS05155.

Genes: I6G65_RS07200, I6G65_RS03470, I6G65_RS05155